One subsystem of 342451.11 (emmamglass/PATHGENN), a genome-scale metabolic model of Staphylococcus saprophyticus subsp. saprophyticus ATCC 15305 = NCTC 7292: 3 reactions and 6 genes.
The model file names no subsystems; reactions are grouped by the subsystem or pathway that their identifiers have in BiGG, VMH, KEGG or MetaCyc, so a group may be only a fragment of its pathway.
The model names genes by KEGG entries, such as ssp:SSP0762. These are probably homologs, not this organism's own genes.

reaction | equation | compartment | EC | gene rule | PMID
D-Glucuronolactone:NAD+ oxidoreductase | Glucurone + 2 H2O + NAD <=> D-Glucarate + NADH + 3 H+ | cytosol | 1.2.1.3 | ssp:SSP0762 or sld:T261_0279 or ssp:SSP0871 | -
rxn07486 | L-Ascorbate + Protein N-pros-phosphohistidine <=> L-Ascorbate 6-phosphate + Protein histidine | cytosol | 2.7.1.69 | anm:GFC28_739 or vpn:A21D_03954 | -
L-Gulono-1,4-lactone lactonohydrolase | L-Gulonolactone + H2O <=> Gulonate + H+ | cytosol | 3.1.1.17, 3.1.1.25 | lyg:C1N55_02070 | -

Subsystem: Ascorbate and aldarate metabolism